1950397.0 (lanl/friendlyNets): Histidine metabolism
Organism: Bacteroidales bacterium UBA1219
12 reactions and 12 genes.
The model file names no subsystems; reactions are grouped by the subsystem or pathway that their identifiers have in BiGG, VMH, KEGG or MetaCyc, so a group may be only a fragment of its pathway.

reaction | equation | compartment | EC | gene rule | PMID
rxn02320_c0: 5-Amino-2-oxopentanoate:2-oxoglutarate aminotransferase | 2-Oxoglutarate + L-histidinol-phosphate <=> imidazole acetol-phosphate + L-Glutamate | cytosol | 2.6.1.9 | MDA3823002.1 | -
rxn01641_c0: 5-Formiminotetrahydrofolate:L-glutamate N-formiminotransferase | L-Glutamate + 5-Formiminotetrahydrofolate <=> Tetrahydrofolate + N-Formimino-L-glutamate | cytosol | 2.1.2.5 | MDA3821467.1 or MDA3821467.1 | -
rxn00789_c0: 1-(5-phospho-D-ribosyl)-ATP:diphosphate phospho-alpha-D-ribosyl-transferase | ATP + PRPP => Phosphoribosyl-ATP + PPi + H+ | cytosol | 2.4.2.17 | MDA3823000.1 | -
rxn02160_c0: L-Histidinol-phosphate phosphohydrolase | H2O + L-histidinol-phosphate => L-Histidinol + Phosphate | cytosol | 3.1.3.15 | MDA3821392.1 | -
rxn02159_c0: L-Histidinol:NAD+ oxidoreductase | NAD + L-Histidinol <=> L-Histidinal + NADH + H+ | cytosol | 1.1.1.23 | MDA3822472.1 or MDA3823001.1 | -
rxn00863_c0: L-Histidinal:NAD+ oxidoreductase | H2O + NAD + L-Histidinal => NADH + 2 H+ + L-Histidine | cytosol | 1.1.1.23 | MDA3822472.1 or MDA3823001.1 | -
rxn00867_c0: L-histidine ammonia-lyase (urocanate-forming) | L-Histidine => Urocanate + NH3 | cytosol | 4.3.1.3 | MDA3822280.1 | -
rxn02085_c0: 4,5-Dihydro-4-oxo-5-imidazolepropanoate hydro-lyase | H+ + 4-Imidazolone-5-propanoate <=> H2O + Urocanate | cytosol | 4.2.1.49 | MDA3822622.1 or MDA3823828.1 | -
rxn03175_c0: N-(5'-Phospho-D-ribosylformimino)-5-amino-1- (5''-phospho-D-ribosyl)-4-imidazolecarboxamide ketol-isomerase | phosphoribosylformiminoaicar-phosphate + H+ <=> phosphoribulosylformimino-AICAR-phosphate | cytosol | 5.3.1.16 | MDA3821391.1 | -
rxn01642_c0: 4-imidazolone-5-propanoate amidohydrolase | 4-Imidazolone-5-propanoate + H2O + H+ => N-Formimino-L-glutamate | cytosol | 3.5.2.7 | MDA3821468.1 | -
rxn02853_c0: Imidazole acetaldehyde:NAD+ oxidoreductase | Imidazole acetaldehyde + H2O + NAD => 4-Imidazoleacetate + NADH + 2 H+ | cytosol | 1.2.1.3 | MDA3824290.1 | -
rxn02473_c0: D-erythro-1-(Imidazol-4-yl)glycerol 3-phosphate hydro-lyase | D-erythro-imidazol-glycerol-phosphate => H2O + imidazole acetol-phosphate | cytosol | 4.2.1.19 | MDA3821392.1 | -